S76_minglc_871_04-11-2021 (andreas-wagner-uzh/community-assembly-2022): Pentose and glucuronate interconversions
Organism: an organism or community that the file does not name
8 reactions.
The model file names no subsystems; reactions are grouped by the subsystem or pathway that their identifiers have in BiGG, VMH, KEGG or MetaCyc, so a group may be only a fragment of its pathway.

1. D-arabinitol:NADP+ oxidoreductase
   NADP + D-Lyxitol ⇌ NADPH + H+ + D-Ribulose  (cytosol)

2. L-Arabitol:NAD+ 1-oxidoreductase
   NAD + L-Lyxitol ⇌ NADH + H+ + arab-L  (cytosol)

3. L-Arabitol:NAD+ 2-oxidoreductase (L-ribulose-forming)
   NAD + L-Lyxitol → NADH + H+ + L-Ribulose  (cytosol)

4. D-arabinitol:NAD 4-oxidoreductase
   NAD + D-Lyxitol ⇌ NADH + H+ + xylu-D  (cytosol)

5. 3-Dehydro-L-gulonate:NAD+ 2-oxidoreductase
   NAD + 3dhguln ⇌ NADH + H+ + 23doguln  (cytosol)

6. 2-Dehydro-3-deoxy-D-pentanoate glycoaldehyde-lyase
   2-Dehydro-3-deoxy-L-pentonate ⇌ Pyruvate + gcald  (cytosol)

7. D-xylose:NAD+ 1-oxidoreductase
   NAD + xyl-D ⇌ NADH + H+ + D-Xylonolactone  (cytosol)

8. D-Xylonolactone lactonohydrolase
   H2O + D-Xylonolactone ⇌ D-Xylonate  (cytosol)